SRR9206456.asm1 (Gibbons-Lab/2021_microbiome_course_data): Pyrimidine catabolism
Organism: an organism or community that the file does not name
4 reactions and 2 genes.
The model file names no subsystems; reactions are grouped by the subsystem or pathway that their identifiers have in BiGG, VMH, KEGG or MetaCyc, so a group may be only a fragment of its pathway.

1. Dihydropyrimidinase (dihydrothymine), EC 3.5.2.2
   5,6-Dihydrothymine + H2O → 3-Ureidoisobutyrate + H+  (cytosol)
   Genes: k141_81_12
   Rhea 37335, 37336; MetaNetX MNXR97433

2. Beta-ureidopropionase (D-3-amino-isobutanoate forming)
   3-Ureidoisobutyrate + H2O + 2 H+ → D-3-Amino-isobutanoate + CO2 + Ammonium  (cytosol)
   MetaNetX MNXR96346

3. Dihydrouracil dehydrogenase (NADP), EC 1.3.1.2
   5,6-dihydrouracil + Nicotinamide adenine dinucleotide phosphate ⇌ H+ + Nicotinamide adenine dinucleotide phosphate - reduced + Uracil  (cytosol)
   Genes: k141_81_8
   Rhea 18093, 18094; KEGG R00978; MetaNetX MNXR97814

4. Dihydrothymin dehydrogenase (NADP), EC 1.3.1.2
   5,6-Dihydrothymine + Nicotinamide adenine dinucleotide phosphate ⇌ H+ + Nicotinamide adenine dinucleotide phosphate - reduced + Thymine  (cytosol)
   Genes: k141_81_8
   MetaNetX MNXR97815